Nicotinate and nicotinamide metabolism in Homo sapiens
Subsystem of blankName (saracardoso/Metabolic_Models), a genome-scale metabolic model of Homo sapiens. It holds 32 reactions and 48 genes.

- isocitrate + NADP+ -> AKG + CO2 + NADPH in the peroxisome. MAR00712 (EC 1.1.1.42), encoded by IDH1 or IDH2. PMID 15173171, 10521434. KEGG R00267; MetaNetX MNXR115983. Closed in the default model.
- 2 ferricytochrome B5 + NADH -> 2 ferrocytochrome B5 + H+ + NAD+ in the cytosol. MAR03992 (EC 1.6.2.2), encoded by CYB5R4 or CYB5R3 or CYB5R1 or CYB5R2 or CYB5R5. PMID 2500149, 6841358, 7294831, 8143727. KEGG R00100; MetaNetX MNXR106388. Closed in the default model.
- 3-hydroxyanthranilate + O2 -> 2-amino-3-carboxymuconate semialdehyde + H+ in the cytosol. MAR04228 (EC 1.13.11.6), encoded by HAAO. PMID 12007609. KEGG R02665; MetaNetX MNXR94889.
- H2O + NAD+ -> AMP + 2 H+ + nicotinamide D-ribonucleotide in the cytosol. MAR04263 (EC 3.6.1.22), encoded by NUDT12.
- H2O + nicotinamide D-ribonucleotide -> H+ + NH3 + nicotinate ribonucleotide in the cytosol. MAR04259 (EC 3.5.1.42), no gene assigned. PMID 7021549. KEGG R02322; MetaNetX MNXR101969. Closed in the default model.
- H2O + nicotinate ribonucleotide -> nicotinate D-ribonucleoside + Pi in the cytosol. MAR04252 (EC 3.1.3.5), encoded by ACP3 or NT5C2 or NT5C1A or NT5C3A or NT5C or NT5E or NT5C3B or RBAK or NT5C1B or NT5M or NT5C1B-RDH14. PMID 11690631, 17405878, 6284244, 7999131. KEGG R03346; MetaNetX MNXR102027.
- ATP + nicotinate D-ribonucleoside -> ADP + H+ + nicotinate ribonucleotide in the cytosol. MAR04253, encoded by NMRK2 or NMRK1. KEGG R03347; MetaNetX MNXR101960.
- H+ + nicotinate + PRPP <-> nicotinate ribonucleotide + PPi in the cytosol. MAR04254 (EC 2.4.2.11), encoded by NAPRT. PMID 17604275. KEGG R01724; MetaNetX MNXR101909, MNXR101910.
- ATP + H+ + nicotinate ribonucleotide <-> deamido-NAD + PPi in the cytosol. MAR04257 (EC 2.7.7.1, 2.7.7.18), encoded by NMNAT2 or NMNAT3 or NMNAT1. KEGG R03005; MetaNetX MNXR101978.
- deamido-NAD + H2O -> AMP + 2 H+ + nicotinate ribonucleotide in the cytosol. MAR04255 (EC 3.6.1.22, 3.6.1.9), encoded by NUDT12 or ENPP3 or ENPP1. PMID 11579996, 11946484. KEGG R03004; MetaNetX MNXR97624. Closed in the default model.
- ATP + deamido-NAD + glutamine + H2O -> AMP + glutamate + H+ + NAD+ + PPi in the cytosol. MAR04260 (EC 6.3.5.1), encoded by NADSYN1. PMID 11947665, 12547821, 2107886. Rhea 24385, 24384; KEGG R00257; MetaNetX MNXR97678.
- ATP + deamido-NAD + NH3 -> AMP + NAD+ + PPi in the cytosol. MAR04261 (EC 6.3.5.1), encoded by NADSYN1. KEGG R00189; MetaNetX MNXR101897.
- nicotinate D-ribonucleoside + Pi -> H+ + nicotinate + ribose-1-phosphate in the cytosol. MAR04662 (EC 2.4.2.1), encoded by PNP. PMID 2301, 37803. KEGG R02295; MetaNetX MNXR102011.
- H+ + nicotinamide + ribose-1-phosphate <-> nicotinamide ribonucleoside + Pi in the cytosol. MAR08791 (EC 2.4.2.1), encoded by PNP. MetaNetX MNXR103048.
- ATP + nicotinamide ribonucleoside -> ADP + H+ + nicotinamide D-ribonucleotide in the cytosol. MAR04265 (EC 2.7.1.22), encoded by NMRK2 or NMRK1.
- nicotinamide D-ribonucleotide + PPi <-> H+ + nicotinamide + PRPP in the cytosol. MAR04262 (EC 2.4.2.12), encoded by NAMPT. PMID 12555668, 1443581, 14612543, 4344987, 6176238. Rhea 16152, 16149; KEGG R01271; MetaNetX MNXR101911.
- nicotinamide + SAM -> 1-methylnicotinamide + SAH in the cytosol. MAR07676 (EC 2.1.1.1), encoded by NNMT. Rhea 23885, 23884; KEGG R01269; MetaNetX MNXR101981.
- 2 H+ + PRPP + quinolinate -> CO2 + nicotinate ribonucleotide + PPi in the cytosol. MAR04251 (EC 2.4.2.19), encoded by QPRT. PMID 17868694. Rhea 12735, 12733; KEGG R03348; MetaNetX MNXR101980. Closed in the default model.
- H2O + nicotinamide D-ribonucleotide -> nicotinamide ribonucleoside + Pi in the cytosol. MAR04264 (EC 3.1.3.5), encoded by ACP3 or NT5C2 or NT5C1A or NT5C3A or NT5C or NT5E or NT5C3B or NT5C1B or NT5M or NT5C1B-RDH14. Closed in the default model.
- ATP + H+ + nicotinamide D-ribonucleotide -> NAD+ + PPi in the cytosol. Nicotinamide-Nucleotide Adenylyltransferase (EC 2.7.4.6), encoded by NMNAT2 or NMNAT3. MetaNetX MNXR95841. Closed in the default model.
- ATP + H+ + nicotinamide D-ribonucleotide -> NAD+ + PPi in the mitochondria. MAR04267 (EC 2.7.7.1), encoded by NMNAT2 or NMNAT3 or NMNAT1. Closed in the default model.
- ATP + NAD+ -> ADP + H+ + NADP+ in the cytosol. MAR04269 (EC 2.7.1.23), encoded by NADK or NADK2. PMID 11594753. Rhea 18630, 18629; KEGG R00104; MetaNetX MNXR101882.
- H2O + NADP+ -> NAD+ + Pi in the cytosol. MAR04270 (EC 3.1.3.2), encoded by ACP3 or ACP5 or ACP4 or ACP1 or PXYLP1 or ACP6 or ACP7. Rhea 28051, 28050; KEGG R00118. Closed in the default model.
- ATP + H+ + nicotinate ribonucleotide -> deamido-NAD + PPi in the nucleus. MAR04276 (EC 2.7.7.1), encoded by NMNAT1. KEGG R03005; MetaNetX MNXR101978. Closed in the default model.
- ATP + deamido-NAD + NH3 -> AMP + NAD+ + PPi in the nucleus. MAR04278 (EC 6.3.5.1), encoded by NADSYN1. KEGG R00189; MetaNetX MNXR101897.
- H2O + NAD+ -> ADP-ribose + H+ + nicotinamide in the extracellular. MAR07142 (EC 3.2.2.5), encoded by CD38 or BST1. KEGG R00102; MetaNetX MNXR101888. Closed in the default model.
- H2O + NAD+ -> ADP-ribose + H+ + nicotinamide in the cytosol. MAR07143 (EC 3.2.2.5), encoded by CD38 or BST1. KEGG R00102; MetaNetX MNXR101888. Closed in the default model.
- [protein]-L-arginine + NAD+ -> [protein]-omega-N-(ADP-D-ribosyl)-L-arginine + H+ + nicotinamide in the cytosol. MAR07623 (EC 2.4.2.31), encoded by SIRT6 or ART4 or ART1 or ART3 or ART5. KEGG R00555; MetaNetX MNXR106580. Closed in the default model.
- [protein]-L-arginine + H2O + NAD+ -> [protein] + H+ + N(omega)-(ADP-D-ribosyl)-L-arginine + nicotinamide in the cytosol. MAR07625 (EC 2.4.2.31), encoded by SIRT6 or ART4 or ART1 or ART3 or ART5. KEGG R00555; MetaNetX MNXR106580. Closed in the default model.
- H2O + NADP+ -> ADP-ribose-2-phosphate + H+ + nicotinamide in the cytosol. MAR07627 (EC 3.2.2.5), encoded by CD38 or BST1. KEGG R00119; MetaNetX MNXR106397. Closed in the default model.
- H2O + NADP+ -> ADP-ribose-2-phosphate + H+ + nicotinamide in the extracellular. MAR08788 (EC 3.2.2.5), encoded by CD38 or BST1. KEGG R00119; MetaNetX MNXR101895.
- ATP + H+ + nicotinamide D-ribonucleotide -> NAD+ + PPi in the nucleus. MAR08790 (EC 2.7.7.1), encoded by NMNAT1. MetaNetX MNXR95841. Closed in the default model.

Genes: IDH1, IDH2, CYB5R4, CYB5R3, CYB5R1, CYB5R2, CYB5R5, HAAO, QPRT, ACP3, NT5C2, NT5C1A, NT5C3A, NT5C, NT5E, NT5C3B, RBAK, NT5C1B, NT5M, NT5C1B-RDH14, NMRK2, NMRK1, NAPRT, NUDT12, ENPP3, ENPP1, NMNAT2, NMNAT3, NMNAT1, NADSYN1, NAMPT, NADK, NADK2, ACP5, ACP4, ACP1, PXYLP1, ACP6, ACP7, PNP, CD38, BST1, SIRT6, ART4, ART1, ART3, ART5, NNMT